Propanoate metabolism in Campylobacter coli 67 8
Subsystem of AGORA2 Campylobacter coli 67 8, a genome-scale metabolic model of Campylobacter coli 67 8, version 2.01. It holds 12 reactions and 16 genes.

1. 2-Hydroxybutyrate:NAD+ Oxidoreductase, EC 1.1.1.27
   2-Hydroxybutyrate + NAD+ <=> 2-Oxobutanoate + H+ + NADH  (cytosol)
   Genes: CCO7_RS06945

2. ATP:branched-chain-fatty-acid 1-phosphotransferase
   ATP + H+ + Isobutyrate, 2-Methylpropanoate <=> 2-Methylpropanoyl phosphate + ADP  (cytosol)
   Genes: FOC43_RS01210 [WP_002777587.1]

3. 3-Oxopropanoate:NADP+ oxidoreductase (decarboxylating, CoA-acetylating)
   CoA + 3-oxopropanoate + NADP+ <=> H+ + Malonyl-CoA + NADPH  (cytosol)
   Genes: CCO7_RS01855 or WP_002783302.1

4. Malonyl CoA pyruvate carboxytransferase
   Malonyl-CoA + Pyruvate <=> Acetyl-CoA + Oxaloacetate  (cytosol)
   Genes: FOC43_RS02125 [WP_002777170.1] or CCO7_RS06625

5. 2-Methylcitrate Synthase, EC 2.3.3.5
   H2O + Oxaloacetate + Propanoyl-CoA => 2-methylcitrate(3-) + CoA + H+  (cytosol)
   Genes: CCO7_RS01145

6. 2-methylcitrate dehydratase, EC 4.2.1.79
   2-methylcitrate(3-) => (Z)-but-2-ene-1,2,3-tricarboxylate + H2O  (cytosol)
   Genes: WP_002782048.1 or CCO7_RS01150

7. 2-methylisocitrate dehydratase, EC 4.2.1.99
   (Z)-but-2-ene-1,2,3-tricarboxylate + H2O => (2S,3R)-3-hydroxybutane-1,2,3-tricarboxylate  (cytosol)

8. methylisocitrate lyase, EC 4.1.3.30
   (2S,3R)-3-hydroxybutane-1,2,3-tricarboxylate <=> Pyruvate + Succinate  (cytosol)
   Genes: CCO7_RS01140 or prpB [WP_002778052.1]

9. S 2 Methyl 3 oxopropanoyl CoA pyruvate carboxyltransferase
   (S)-methylmalonyl-CoA(5-) + Pyruvate <=> Oxaloacetate + Propanoyl-CoA  (cytosol)
   Genes: FOC43_RS02125 [WP_002777170.1] or CCO7_RS06625

10. Phosphate acetyltransferase, EC 2.3.1.8
   phosphate + Propanoyl-CoA => CoA + Propanoyl phosphate  (cytosol)
   Genes: CCO7_RS05315 or WP_002789906.1

11. Propionate kinase, EC 2.7.2.1
   ADP + Propanoyl phosphate <=> ATP + Propionate  (cytosol)
   Genes: FOC43_RS04170 [WP_002781587.1] or CCO7_RS05310

12. Acetate Coenzyme A Ligase (ADP-Forming), EC 6.2.1.13
   ATP + CoA + Propionate => ADP + phosphate + Propanoyl-CoA  (cytosol)
   Genes: unknown gene and CCO7_RS01135